Cardiolipin Biosynthesis CL(18:2(9Z,12Z)/20:4(5Z,8Z,11Z,14Z)/20:4(5Z,8Z,11Z,14Z)/22:5(4Z,7Z,10Z,13Z,16Z)) (SMP0029463, PW030340)

Organism: Homo sapiens
Category: Metabolic

Summary:
Cardiolipin (CL) is an important component of the inner mitochondrial membrane where it constitutes about 20% of the total lipid composition. It is essential for the optimal function of numerous enzymes that are involved in mitochondrial energy metabolism. (Wikipedia) Cardiolipin biosynthesis occurs mainly in the mitochondria, but there also exists an alternative synthesis route for CDP-diacylglycerol that takes place in the endoplasmic reticulum. This second route may supplement this pathway. All membrane-localized enzymes are coloured dark green in the image. First, dihydroxyacetone phosphate (or glycerone phosphate) from glycolysis is used by the cytosolic enzyme glycerol-3-phosphate dehydrogenase [NAD(+)] to synthesize sn-glycerol 3-phosphate. Second, the mitochondrial outer membrane enzyme glycerol-3-phosphate acyltransferase esterifies an acyl-group to the sn-1 position of sn-glycerol 3-phosphate to form 1-acyl-sn-glycerol 3-phosphate (lysophosphatidic acid or LPA). Third, the enzyme 1-acyl-sn-glycerol-3-phosphate acyltransferase converts LPA into phosphatidic acid (PA or 1,2-diacyl-sn-glycerol 3-phosphate) by esterifying an acyl-group to the sn-2 position of the glycerol backbone. PA is then transferred to the inner mitochondrial membrane to continue cardiolipin synthesis. Fourth, magnesium-dependent phosphatidate cytidylyltransferase catalyzes the conversion of PA into CDP-diacylglycerol. Fifth, CDP-diacylglycerol--glycerol-3-phosphate 3-phosphatidyltransferase synthesizes phosphatidylglycerophosphate (PGP). Sixth, phosphatidylglycerophosphatase and protein-tyrosine phosphatase dephosphorylates PGP to form phosphatidylglycerol (PG). Last, cardiolipin synthase catalyzes the synthesis of cardiolipin by transferring a phosphatidyl group from a second CDP-diacylglycerol to PG. It requires a divalent metal cation cofactor.

Steps:
1. NADH + Dihydroxyacetone phosphate + Hydrogen Ion => NAD + Glycerol 3-phosphate; catalysed by Glycerol-3-phosphate dehydrogenase [NAD(+)], cytoplasmic (GPD1)
2. Linoleoyl-CoA + Glycerol 3-phosphate => Coenzyme A + LPA(18:2(9Z,12Z)/0:0); catalysed by Glycerol-3-phosphate acyltransferase 1, mitochondrial (GPAM)
3. Arachidonyl-CoA + LPA(18:2(9Z,12Z)/0:0) => Coenzyme A + PA(18:2(9Z,12Z)/20:4(5Z,8Z,11Z,14Z)); catalysed by 1-acyl-sn-glycerol-3-phosphate acyltransferase epsilon (AGPAT5)
4. Cytidine triphosphate + PA(18:2(9Z,12Z)/20:4(5Z,8Z,11Z,14Z)) => CDP-DG(18:2(9Z,12Z)/20:4(5Z,8Z,11Z,14Z)) + Pyrophosphate; catalysed by Phosphatidate cytidylyltransferase 2 (CDS2); EC 2.7.7.41
5. CDP-DG(18:2(9Z,12Z)/20:4(5Z,8Z,11Z,14Z)) + Glycerol 3-phosphate => Cytidine monophosphate + PGP(18:2(9Z,12Z)/20:4(5Z,8Z,11Z,14Z)); catalysed by CDP-diacylglycerol--glycerol-3-phosphate 3-phosphatidyltransferase, mitochondrial (PGS1); EC 2.7.8.5
6. Water + PGP(18:2(9Z,12Z)/20:4(5Z,8Z,11Z,14Z)) => PG(18:2(9Z,12Z)/20:4(5Z,8Z,11Z,14Z)) + Phosphate; catalysed by Phosphatidylglycerophosphatase and protein-tyrosine phosphatase 1 (PTPMT1)
7. PG(18:2(9Z,12Z)/20:4(5Z,8Z,11Z,14Z)) + CDP-DG(20:4(5Z,8Z,11Z,14Z)/22:5(4Z,7Z,10Z,13Z,16Z)) => Cytidine monophosphate + CL(18:2(9Z,12Z)/20:4(5Z,8Z,11Z,14Z)/20:4(5Z,8Z,11Z,14Z)/22:5(4Z,7Z,10Z,13Z,16Z)); catalysed by Cardiolipin synthase (CRLS1)

Linked pathways:
Glycolysis via Dihydroxyacetone phosphate

Proteins:
Phosphatidate cytidylyltransferase 2 (CDS2, O95674); Cardiolipin synthase (CRLS1, Q9UJA2); CDP-diacylglycerol--glycerol-3-phosphate 3-phosphatidyltransferase, mitochondrial (PGS1, Q32NB8); Glycerol-3-phosphate acyltransferase 1, mitochondrial (GPAM, Q9HCL2); Glycerol-3-phosphate dehydrogenase [NAD(+)], cytoplasmic (GPD1, P21695); Phosphatidylglycerophosphatase and protein-tyrosine phosphatase 1 (PTPMT1, Q8WUK0); 1-acyl-sn-glycerol-3-phosphate acyltransferase epsilon (AGPAT5, Q9NUQ2)

Metabolites:
Arachidonyl-CoA; CDP-DG(18:2(9Z,12Z)/20:4(5Z,8Z,11Z,14Z)); CDP-DG(20:4(5Z,8Z,11Z,14Z)/22:5(4Z,7Z,10Z,13Z,16Z)); CL(18:2(9Z,12Z)/20:4(5Z,8Z,11Z,14Z)/20:4(5Z,8Z,11Z,14Z)/22:5(4Z,7Z,10Z,13Z,16Z)); Coenzyme A; Cytidine monophosphate; Cytidine triphosphate; Dihydroxyacetone phosphate; Glycerol 3-phosphate; Hydrogen Ion; LPA(18:2(9Z,12Z)/0:0); Linoleoyl-CoA; NAD; NADH; PA(18:2(9Z,12Z)/20:4(5Z,8Z,11Z,14Z)); PG(18:2(9Z,12Z)/20:4(5Z,8Z,11Z,14Z)); PGP(18:2(9Z,12Z)/20:4(5Z,8Z,11Z,14Z)); Phosphate; Pyrophosphate; Water

References:
PMID 16678169, PMID 21173190, PMID 22409430, PMID 18238778, PMID 16460752, PMID 24549054, PMID 7772607, PMID 14702039, PMID 17974005